Path2Models BMID000000142378: Methane metabolism
Organism: Sulfurospirillum barnesii (strain ATCC 700032 / DSM 10660 / SES-3)
24 reactions and 28 genes.
The model assigns no subsystems; reactions are grouped by the KEGG pathway of their KEGG reaction, so a group may be only a fragment of its pathway. Arrows are two-way because the pipeline did not curate directions.

reaction | equation | compartment | EC | gene rule | PMID
D-fructose-1,6-bisphosphate D-glyceraldehyde-3-phosphate-lyase (glycerone-phosphate-forming) | D-fructofuranose 1,6-bisphosphate(4-) <-> D-glyceraldehyde 3-phosphate + glycerone phosphate | intracellular | 4.1.2.13 | Sulba_1401 | -
D-Fructose-1,6-bisphosphate 1-phosphohydrolase | H2O + D-fructofuranose 1,6-bisphosphate(4-) <-> beta-D-fructofuranose 6-phosphate(2-) + phosphate | intracellular | 3.1.3.11 | Sulba_0729 | -
ATP:D-fructose-6-phosphate 1-phosphotransferase | H(+) + D-fructofuranose 1,6-bisphosphate(4-) + ADP <-> ATP + beta-D-fructofuranose 6-phosphate(2-) | intracellular | 2.7.1.11 | Sulba_0729 | -
O-phospho-L-serine phosphohydrolase | H2O + O-phospho-L-serine <-> L-serine + phosphate | intracellular | 3.1.3.2, 3.1.3.26, 3.1.3.3, 3.1.3.8 | Sulba_0226 | -
5,10-Methylenetetrahydrofolate:glycine hydroxymethyltransferase | (6R)-5,10-methylenetetrahydrofolate + H2O + glycine <-> L-serine + (6S)-5,6,7,8-tetrahydrofolate | intracellular | 2.1.2.1 | Sulba_0633 | -
5,10-methylenetetrahydromethanopterin:glycine hydroxymethyltransferase | H2O + glycine + 5,10-methylenetetrahydromethanopterin(3-) <-> L-serine + 5,6,7,8-tetrahydromethanopterin(3-) | intracellular | 2.1.2.-, 2.1.2.1 | Sulba_0633 | -
L-Serine:glyoxylate aminotransferase | L-serine + glyoxylate <-> glycine + 3-hydroxypyruvate | intracellular | 2.6.1.45 | Sulba_0633 | -
acetyl-CoA:phosphate acetyltransferase | CoA + acetyl phosphate(2-) <-> acetyl-CoA(4-) + phosphate | intracellular | 2.3.1.8 | Sulba_1219 | -
Acetate:CoA ligase (AMP-forming) | diphosphate(3-) + AMP + acetyl-CoA(4-) <-> CoA + acetate + ATP | intracellular | 6.2.1.1 | Sulba_1641 | -
ATP:acetate phosphotransferase | acetyl phosphate(2-) + ADP <-> acetate + ATP | intracellular | 2.7.2.1, 2.7.2.15 | Sulba_1220 | -
pyruvate:ferredoxin 2-oxidoreductase (CoA-acetylating) | H(+) + CO(2) + reduced ferredoxin + acetyl-CoA(4-) <-> CoA + oxidized ferredoxin + pyruvate | intracellular | 1.2.7.-, 1.2.7.1 | Sulba_2012 | -
ATP:pyruvate,water phosphotransferase | H2O + pyruvate + ATP <-> 2 H(+) + AMP + phosphoenolpyruvate + phosphate | intracellular | 2.7.9.2 | Sulba_1271 or Sulba_0557 | -
2-phospho-D-glycerate hydro-lyase (phosphoenolpyruvate-forming) | H2O + phosphoenolpyruvate <-> 2-phospho-D-glycerate | intracellular | 4.2.1.11 | Sulba_2473 | -
2-Phospho-D-glycerate 2,3-phosphomutase | 3-phospho-D-glycerate <-> 2-phospho-D-glycerate | intracellular | 5.4.2.1, 5.4.2.4 | Sulba_1932 | -
phosphate:oxaloacetate carboxy-lyase (adding phosphate;phosphoenolpyruvate-forming) | H(+) + oxaloacetate + phosphate <-> CO(2) + H2O + phosphoenolpyruvate | intracellular | 4.1.1.31 | Sulba_0661 | -
Formate:NAD+ oxidoreductase | formate + NAD(+) <-> NADH(2-) + CO(2) | intracellular | 1.2.1.2 | Sulba_0053 or Sulba_0859 or Sulba_0860 or Sulba_0861 or Sulba_0862 or Sulba_2201 or Sulba_2202 or Sulba_2203 or Sulba_2215 or Sulba_2217 | -
Formylmethanofuran:(acceptor) oxidoreductase | 4 H(+) + methanofuranate(4-) + CO(2) + AH2 <-> N-formylmethanofuran(5-) + H2O + an oxidized electron acceptor | intracellular | 1.2.99.5 | Sulba_2209 | -
R08060 | N-formylmethanofuran(5-) + H2O <-> methanofuranate(4-) + formate | intracellular | 1.2.99.5 | Sulba_2209 | -
formate:NADP+ oxidoreductase | formate + NADP(+) <-> CO(2) + NADPH | intracellular | 1.2.1.2, 1.2.1.43 | Sulba_0053 or Sulba_0859 or Sulba_0860 or Sulba_0861 or Sulba_0862 or Sulba_2201 or Sulba_2202 or Sulba_2203 or Sulba_2215 or Sulba_2217 | -
(S)-malate:NAD+ oxidoreductase | H(+) + NADH(2-) + oxaloacetate <-> NAD(+) + (S)-malate | intracellular | 1.1.1.299, 1.1.1.37, 1.1.1.38 | Sulba_1164 | -
3-Phospho-D-glycerate:NAD+ 2-oxidoreductase | H(+) + NADH(2-) + 3-phospho-hydroxypyruvate <-> 3-phospho-D-glycerate + NAD(+) | intracellular | 1.1.1.95 | Sulba_0670 or Sulba_1042 | -
methanol:NAD+ oxidoreductase | H(+) + NADH(2-) + formaldehyde <-> methanol + NAD(+) | intracellular | 1.1.1.244 | Sulba_2521 | -
Methanol:oxygen oxidereductase | hydrogen peroxide + formaldehyde <-> methanol + dioxygen | intracellular | 1.1.3.13 | Sulba_2521 | -
methanol:ferricytochrome-c oxidoreductase | 2 H(+) + 2 ferrocytochrome c + formaldehyde <-> methanol + 2 ferricytochrome c | intracellular | 1.1.2.7 | Sulba_2521 | -

Genes: Sulba_1401, Sulba_2473, Sulba_1932, Sulba_0729, Sulba_1641, Sulba_1164, Sulba_0670, Sulba_1042, Sulba_0226, Sulba_0633, Sulba_1219, Sulba_1220, Sulba_1271, Sulba_0557, Sulba_0053, Sulba_0859, Sulba_0860, Sulba_0861, Sulba_0862, Sulba_2201, Sulba_2202, Sulba_2203, Sulba_2215, Sulba_2217, Sulba_2209, Sulba_2521, Sulba_0661, Sulba_2012